Folate biosynthesis in an organism or community that the file does not name
Subsystem of SRR9205756.asm1 (Gibbons-Lab/2021_microbiome_course_data), a genome-scale metabolic model of an organism or community that the file does not name. It holds 6 reactions and 4 genes.
The model file names no subsystems; reactions are grouped by the subsystem or pathway that their identifiers have in BiGG, VMH, KEGG or MetaCyc, so a group may be only a fragment of its pathway.

reaction | equation | compartment | EC | gene rule | PMID
DACL | 4-aminobenzoate-glutamate + H2O + H+ <-> 4-Aminobenzoate + D-Glutamate | cytosol | - | - | -
DHPS: Dihydropteroate synthase | 2 Amino 4 hydroxy 6 hydroxymethyl 7 8 dihydropteridine + 4-Aminobenzoate -> Dihydropteroate + H2O | cytosol | - | k141_26_156 | -
DHFOR: Dihydrofolate:NAD+ oxidoreductase | Folate + H+ + NADH -> 7,8-Dihydrofolate + NAD+ | cytosol | 1.5.1.3 | k141_33_104 | -
DHNPA_1: Dihydroneopterin aldolase | Dihydroneopterin -> 2 Amino 4 hydroxy 6 hydroxymethyl 7 8 dihydropteridine + Glycolaldehyde | cytosol | - | k141_56_72 or k141_70_176 | -
THFOR1: 5,6,7,8-Tetrahydrofolate:NAD+ oxidoreductase | Folate + 2 H+ + 2 NADH -> 2 NAD+ + 5,6,7,8-Tetrahydrofolate | cytosol | 1.5.1.3 | k141_33_104 | -
THFOR2: 5,6,7,8-Tetrahydrofolate:NADP+ oxidoreductase | Folate + 2 H+ + 2 NADPH -> 2 NADP+ + 5,6,7,8-Tetrahydrofolate | cytosol | 1.5.1.3 | k141_33_104 | -

Genes: k141_33_104, k141_56_72, k141_70_176, k141_26_156